AGORA2 Escherichia coli KTE167: Pyruvate metabolism
Organism: Escherichia coli KTE167
34 reactions and 78 genes.

1. S-(2-Hydroxyacyl)glutathione hydrolase (2HAGH)
   H2O + S-(2-Hydroxyacyl)glutathione <=> 2-Hydroxy carboxylate + Reduced glutathione  (cytosol)
   Genes: WP_001327408.1

2. Lactoylglutathione Lyase (LGTHL), EC 4.4.1.5
   Reduced glutathione + methylglyoxal => (R)-S-lactoylglutathionate(1-)  (cytosol)
   Genes: WP_001237802.1 or WKM_RS16345
   Rhea 19072; KEGG R02530; MetaNetX MNXR100355

3. Hydroxyacylglutathione Hydrolase (GLYOX), EC 3.1.2.6
   H2O + (R)-S-lactoylglutathionate(1-) => Reduced glutathione + H+ + D-lactate  (cytosol)
   Genes: (WKM_RS04890 or WP_001052735.1) or WP_001327408.1
   Rhea 25248; KEGG R01736; MetaNetX MNXR100353

4. D-Lactate dehydrogenase irreversible (D_LACD), EC 1.1.2.4, 1.1.2.5
   2 Ferricytochrome c + D-lactate => 2 Ferrocytochrome C + 2 H+ + Pyruvate  (cytosol)
   Genes: WP_000097371.1 or WKM_RS17710 or WKM_RS13225
   MetaNetX MNXR68632

5. 2-aceto-2-hydroxybutanoate synthase (ACHBS), EC 2.2.1.6
   2-Oxobutanoate + H+ + Pyruvate => (S)-2-Aceto-2-hydroxybutanoate + CO2  (cytosol)
   Genes: WP_001315617.1 or WP_000751634.1 or WP_000168476.1
   MetaNetX MNXR76182

6. D-Lactate Dehydrogenase (LDH_D), EC 1.1.1.28
   D-lactate + NAD+ <=> H+ + NADH + Pyruvate  (cytosol)
   Genes: (WP_000097371.1 or WKM_RS17710 or WKM_RS13225) or (WP_000097371.1 or WKM_RS13225 or WKM_RS17710)
   Rhea 16372; KEGG R00704; MetaNetX MNXR101037

7. pyruvate formate lyase (PFL), EC 2.3.1.54
   CoA + Pyruvate => Acetyl-CoA + Formate  (cytosol)
   Genes: (WKM_RS20280 or WKM_RS08520 or WKM_RS03835) or (WKM_RS20275 or WKM_RS19875 or WKM_RS03830)
   MetaNetX MNXR4175

8. acetaldehyde dehydrogenase (acetylating) (ACALD), EC 1.2.1.10
   Acetaldehyde + CoA + NAD+ <=> Acetyl-CoA + H+ + NADH  (cytosol)
   Genes: WKM_RS11705 or WKM_RS18245
   MetaNetX MNXR353

9. Acetyl-CoA:carbon-dioxide ligase (ADP-forming) (ACCOACL), EC 6.4.1.2
   Acetyl-CoA + Carboxybiotin-carboxyl-carrier protein => Holocarboxylase (biotin covalent bound to Lys residue of apoC) + Malonyl-CoA  (cytosol)
   Genes: WKM_RS13985 and WKM_RS12270
   MetaNetX MNXR48676

10. Pyruvate-flavodoxin oxidoreductase (EC 1.2.7.-) (POR4), EC 1.2.7.1
   Acetyl-CoA + CO2 + Reduced ferredoxin <=> CoA + Oxidized ferredoxin + H+ + Pyruvate  (cytosol)
   Genes: WKM_RS17725
   MetaNetX MNXR84837

11. pyruvate oxidase (POX), EC 1.2.2.2
   H2O + Pyruvate + Ubiquinone-8 => Acetate + CO2 + Ubiquinol-8  (cytosol)
   Genes: WKM_RS20040
   MetaNetX MNXR55841

12. acetate kinase (ACKr), EC 2.7.2.1
   Acetate + ATP <=> Acetyl phosphate + ADP  (cytosol)
   Genes: (WKM_RS12360 or WP_000095707.1 or WKM_RS08515) or (WP_001298325.1 or WKM_RS08515)
   MetaNetX MNXR390

13. acylphosphatase (2) (ACYP_2), EC 3.6.1.7
   Acetyl phosphate + H2O => Acetate + H+ + phosphate  (cytosol)
   Genes: WKM_RS19585
   MetaNetX MNXR461

14. Pyrophosphate:acetate phosphotransferase (PPIACPT)
   Acetate + Diphosphate => Acetyl phosphate + phosphate  (cytosol)
   Genes: WKM_RS00640 or WP_000661611.1 or WKM_RS04485 or WP_000037984.1 or WKM_RS21895 or WKM_RS01855 or WP_000855367.1 or WP_000428627.1 or WP_000240546.1
   MetaNetX MNXR8294

15. phosphotransacetylase (PTAr), EC 2.3.1.8
   Acetyl-CoA + phosphate <=> Acetyl phosphate + CoA  (cytosol)
   Genes: WP_000086709.1 or WKM_RS12355 or WP_000584522.1
   MetaNetX MNXR4502

16. pyruvate oxidase (PYROX), EC 1.2.3.3
   H+ + O2 + phosphate + Pyruvate => Acetyl phosphate + CO2 + Hydrogen peroxide  (cytosol)
   Genes: WP_000815365.1
   MetaNetX MNXR4372

17. Formate-hydrogen lyase (FHL), EC 1.2.1.2, 1.12.1.2
   Formate + H+ => CO2 + Hydrogen  (cytosol)
   MetaNetX MNXR68996

18. D-lactate dehydrogenase (LDH_D2), EC 1.1.2.4
   D-lactate + Ubiquinone-8 => Pyruvate + Ubiquinol-8  (cytosol)
   Genes: WKM_RS17710 or WKM_RS13225 or WP_000097371.1
   MetaNetX MNXR69308

19. L-Citramalyl-CoA hydro-lyase (3SCITMCOAHL)
   (3S)-citramalyl-CoA(5-) <=> H2O + itaconyl-CoA(5-)  (cytosol)
   Genes: WKM_RS05230

20. aldehyde dehydrogenase (aminoacetaldehyde, nad[c]) (AACGLYDH), EC 1.2.1.3
   Aminoacetaldehyde + H2O + NAD+ <=> Glycine + 2 H+ + NADH  (cytosol)
   Genes: WP_001075697.1 or WP_000153502.1 or WP_000183973.1 or WP_000115964.1
   MetaNetX MNXR27865

21. (R)-Acetoin racemase (ACTNR)
   (R)-Acetoin <=> (S)-Acetoin  (cytosol)
   Genes: WP_000816280.1 or WKM_RS07140

22. (S)-alpha-hydroxyglutarate dehydrogenase (AHGDH)
   NAD+ + (S)-2-Hydroxyglutarate <=> 2-Oxoglutarate + H+ + NADH  (cytosol)
   Genes: WP_001305290.1

23. 2-Oxogluterate synthase (AKGS), EC 1.2.4.2, 1.8.1.4, 2.3.1.61
   CO2 + NADH + Succinyl-CoA => 2-Oxoglutarate + CoA + NAD+  (cytosol)
   Genes: (WKM_RS03265 or WKM_RS20750 or WP_001304713.1) or WKM_RS03255 or (WKM_RS03260 or WKM_RS20745)
   MetaNetX MNXR595

24. alcohol dehydrogenase (glycerol) (ALCD19), EC 1.1.1.1
   D-Glyceraldehyde + H+ + NADH <=> Glycerol + NAD+  (cytosol)
   Genes: WP_000737369.1 or WKM_RS01790 or WKM_RS17210 or WKM_RS18245 or WP_000234746.1 or WKM_RS04210 or WKM_RS00630 or WKM_RS21305 or WKM_RS05885
   MetaNetX MNXR68334

25. Dihydroxyacetone phosphotransferase (DHAPT), EC 2.7.1.121
   glycerone + Phosphoenolpyruvate => Dihydroxyacetone phosphate + Pyruvate  (cytosol)
   Genes: WKM_RS18475 or WKM_RS18475 or WKM_RS18475 or WKM_RS18470 or WKM_RS18475 or WKM_RS18465
   MetaNetX MNXR1539

26. Methylglyoxal Synthase (MGSA), EC 4.2.3.3
   Dihydroxyacetone phosphate => methylglyoxal + phosphate  (cytosol)
   Genes: WKM_RS19610 or WP_001295939.1
   Rhea 17940; KEGG R01016; MetaNetX MNXR101551

27. Lactaldehyde Dehydrogenase (LCADi), EC 1.2.1.22
   H2O + (S)-lactaldehyde + NAD+ => 2 H+ + L-lactate + NADH  (cytosol)
   Genes: WKM_RS05895 or WKM_RS17465
   Rhea 14280; KEGG R01446; MetaNetX MNXR101018

28. S lactate acetaldehyde lyase formate forming (LACL)
   L-lactate => Acetaldehyde + Formate  (cytosol)
   Genes: WKM_RS01045

29. L-Lactate dehydrogenase, irreversible (L_LACD)
   2 Ferricytochrome c + L-lactate => 2 Ferrocytochrome C + 2 H+ + Pyruvate  (cytosol)
   Genes: WKM_RS05755

30. L-Lactate dehydrogenase (ubiquinone) (L_LACD2), EC 1.1.2.3
   L-lactate + Ubiquinone-8 => Pyruvate + Ubiquinol-8  (cytosol)
   Genes: WKM_RS05755
   MetaNetX MNXR55668

31. L-Lactate dehydrogenase (menaquinone) (L_LACD3), EC 1.1.2.3
   L-lactate + Menaquinone 8 => Menaquinol 8 + Pyruvate  (cytosol)
   Genes: WKM_RS05755
   MetaNetX MNXR69304

32. Lactaldehyde reductase (glycolaldehyde) (LCAR2)
   glycolaldehyde + H+ + NADH <=> 1,2-Ethanediol + NAD+  (cytosol)
   Genes: WP_001350150.1 or WKM_RS10270
   MetaNetX MNXR14888

33. Malic Enzyme (NADP) (ME2), EC 1.1.1.40
   L-malate + NADP+ => CO2 + NADPH + Pyruvate  (cytosol)
   Genes: WP_000342651.1 or WKM_RS11665
   Rhea 18256; KEGG R00216; MetaNetX MNXR101443

34. phosphoenolpyruvate carboxylase (PPC), EC 4.1.1.31
   CO2 + H2O + Phosphoenolpyruvate => H+ + Oxaloacetate + phosphate  (cytosol)
   Genes: WP_001005579.1 or WKM_RS03810

Genes: WP_001327408.1, WKM_RS05230, WP_001075697.1, WP_000153502.1, WP_000183973.1, WP_000115964.1, WKM_RS11705, WKM_RS18245, WKM_RS13985, WKM_RS12270, WP_001315617.1, WP_000751634.1, WP_000168476.1, WKM_RS12360, WP_000095707.1, WKM_RS08515, WP_001298325.1, WP_000816280.1, WKM_RS07140, WKM_RS19585, WP_001305290.1, WKM_RS03265, WKM_RS20750, WP_001304713.1, WKM_RS03255, WKM_RS03260, WKM_RS20745, WP_000737369.1, WKM_RS01790, WKM_RS17210, WP_000234746.1, WKM_RS04210, WKM_RS00630, WKM_RS21305, WKM_RS05885, WKM_RS18475, WKM_RS18470, WKM_RS18465, WP_000097371.1, WKM_RS17710, WKM_RS13225, WKM_RS04890, WP_001052735.1, WKM_RS01045, WKM_RS05895, WKM_RS17465, WP_001350150.1, WKM_RS10270, WP_001237802.1, WKM_RS16345, WKM_RS05755, WP_000342651.1, WKM_RS11665, WKM_RS19610, WP_001295939.1, WKM_RS20280, WKM_RS08520, WKM_RS03835, WKM_RS20275, WKM_RS19875, WKM_RS03830, WKM_RS17725, WKM_RS20040, WP_001005579.1, WKM_RS03810, WKM_RS00640, WP_000661611.1, WKM_RS04485, WP_000037984.1, WKM_RS21895, WKM_RS01855, WP_000855367.1, WP_000428627.1, WP_000240546.1, WP_000086709.1, WKM_RS12355, WP_000584522.1, WP_000815365.1